Flavobacterium_sp._MED217_SEED_model (yw595/SEED): Riboflavin metabolism
Organism: Leeuwenhoekiella blandensis MED217
9 reactions and 6 genes.
The model file names no subsystems; reactions are grouped by the subsystem or pathway that their identifiers have in BiGG, VMH, KEGG or MetaCyc, so a group may be only a fragment of its pathway.

1. GTP 7,8-8,9-dihydrolase (pyrophosphate-forming) (rxn00300), EC 3.5.4.25
   3 H2O + GTP -> PPi + Formate + H+ + 2,5-Diamino-6-(5'-phosphoribosylamino)-4-pyrimidineone  (cytosol)
   Genes: peg.2589

2. 2,5-Diamino-6-hydroxy-4-(5-phosphoribosylamino)-pyrimidine (rxn02475), EC 3.5.4.26
   H2O + H+ + 2,5-Diamino-6-(5'-phosphoribosylamino)-4-pyrimidineone -> NH3 + 5-Amino-6--5-phosphoribosylaminouracil  (cytosol)
   Genes: peg.2818

3. 5-amino-6-(5-phosphoribitylamino)uracil:NADP+ 1'-oxidoreductase (rxn02474), EC 1.1.1.193
   NADP + 5-Amino-6--5-phosphoribitylaminouracil <-> NADPH + H+ + 5-Amino-6--5-phosphoribosylaminouracil  (cytosol)
   Genes: peg.2818

4. 3,4-Dihydroxy-2-butanone 4-phosphate synthase (rxn05040), EC 4.1.99.12
   D-Ribulose5-phosphate -> Formate + H+ + 3-4-dihydroxy-2-butanone4-phosphate  (cytosol)
   Genes: peg.2589

5. 6,7-Dimethyl-8-(1-D-ribityl)lumazine:6,7-dimethyl-8-(1-D-ribityl) (rxn03080), EC 2.5.1.78
   4--1-D-Ribitylamino-5-aminouracil + 3-4-dihydroxy-2-butanone4-phosphate <-> 2 H2O + Phosphate + H+ + 6-7-Dimethyl-8--1-D-ribityllumazine  (cytosol)
   Genes: peg.3124

6. 6,7-Dimethyl-8-(1-D-ribityl)lumazine:6,7-dimethyl-8-(1-D-ribityl) (rxn00048), EC 2.5.1.9
   2 6-7-Dimethyl-8--1-D-ribityllumazine -> Riboflavin + 4--1-D-Ribitylamino-5-aminouracil  (cytosol)
   Genes: peg.1391

7. ATP:riboflavin 5'-phosphotransferase (rxn00392), EC 2.7.1.26
   ATP + Riboflavin <-> ADP + FMN  (cytosol)
   Genes: peg.1131

8. ATP:FMN adenylyltransferase (rxn00122), EC 2.7.7.2
   ATP + FMN -> PPi + FAD  (cytosol)
   Genes: peg.1131

9. pyrimidine phosphatase (rxn05039), EC 3.1.3.-
   H2O + 5-Amino-6--5-phosphoribitylaminouracil -> Phosphate + H+ + 4--1-D-Ribitylamino-5-aminouracil  (cytosol)
   Genes: AUTOCOMPLETION